One subsystem of Path2Models BMID000000140236, a genome-scale metabolic model of Azospira oryzae (strain ATCC BAA-33 / DSM 13638 / PS): 17 reactions and 27 genes.
The model assigns no subsystems; reactions are grouped by the KEGG pathway of their KEGG reaction, so a group may be only a fragment of its pathway. Arrows are two-way because the pipeline did not curate directions.

- ATP + L-aspartate(1-) <-> 4-phosphonato-L-aspartic acid(2-) + ADP in the intracellular. ATP:L-aspartate 4-phosphotransferase (EC 2.7.2.4), encoded by Dsui_2134 or MetaCyc_GHAS_2134_MONOMER.
- H(+) + 4-phosphonato-L-aspartic acid(2-) + NADPH <-> L-aspartate 4-semialdehyde + NADP(+) + phosphate in the intracellular. L-Aspartate-4-semialdehyde:NADP+ oxidoreductase (phosphorylating) (EC 1.2.1.11), encoded by Dsui_3197 or MetaCyc_GHAS_3196_MONOMER.
- H(+) + NADH(2-) + L-aspartate 4-semialdehyde <-> L-homoserine zwitterion + NAD(+) in the intracellular. L-Homoserine:NAD+ oxidoreductase (EC 1.1.1.3), encoded by Dsui_2907.
- H(+) + L-aspartate 4-semialdehyde + NADPH <-> L-homoserine zwitterion + NADP(+) in the intracellular. L-homoserine:NADP+ oxidoreductase (EC 1.1.1.3), encoded by Dsui_2907 or MetaCyc_GHAS_2906_MONOMER.
- H(+) + NADPH + (S)-2,3-dihydrodipicolinate <-> (S)-2,3,4,5-tetrahydrodipicolinate(2-) + NADP(+) in the intracellular. 2,3,4,5-Tetrahydrodipicolinate:NADP+ oxidoreductase (EC 1.3.1.26), encoded by Dsui_3066.
- H(+) + NADH(2-) + (S)-2,3-dihydrodipicolinate <-> (S)-2,3,4,5-tetrahydrodipicolinate(2-) + NAD(+) in the intracellular. 2,3,4,5-Tetrahydrodipicolinate:NAD+ oxidoreductase (EC 1.3.1.26), encoded by Dsui_3066.
- H2O + (S)-2,3,4,5-tetrahydrodipicolinate(2-) + succinyl-CoA(5-) <-> CoA + L-2-succinylamino-6-oxoheptanedioate(3-) in the intracellular. Succinyl-CoA:2,3,4,5-tetrahydropyridine-2,6-dicarboxylate N-succinyltransferase (EC 2.3.1.117), encoded by Dsui_2709.
- L-2-succinylamino-6-oxoheptanedioate(3-) + L-glutamate <-> N-(3-carboxylatopropionyl)-LL-2,6-diaminopimelate(2-) + 2-oxoglutarate in the intracellular. N-Succinyl-L-2,6-diaminoheptanedioate:2-oxoglutarate amino-transferase (EC 2.6.1.17), encoded by Dsui_0023 or Dsui_2708 or MetaCyc_GHAS_2707_MONOMER.
- H2O + 2-oxoglutarate + acetyl-CoA(4-) <-> H(+) + (2R)-homocitrate + CoA in the intracellular. acetyl-CoA:2-oxoglutarate C-acetyltransferase (thioester-hydrolysing, carboxymethyl forming) (EC 2.3.3.14, 4.1.3.21), encoded by Dsui_0578 or MetaCyc_GHAS_578_MONOMER or MetaCyc_GHAS_984_MONOMER.
- H2O + but-1-ene-1,2,4-tricarboxylate <-> (2R)-homocitrate in the intracellular. 2-Hydroxybutane-1,2,4-tricarboxylate hydro-lyase (EC 4.2.1.114, 4.2.1.36, 4.2.1.79), encoded by Dsui_2347.
- succinate(2-) + (2S,6S)-2,6-diaminopimelic acid dizwitterion <-> N-(3-carboxylatopropionyl)-LL-2,6-diaminopimelate(2-) + H2O in the intracellular. N-Succinyl-LL-2,6-diaminoheptanedioate amidohydrolase (EC 3.5.1.18), encoded by Dsui_2711 or MetaCyc_GHAS_2710_MONOMER.
- H(+) + H2O + (S)-2,3,4,5-tetrahydrodipicolinate(2-) <-> (S)-2-amino-6-oxopimelate in the intracellular. R04336 (EC 3.5.99.-), no gene assigned.
- pyruvate + L-aspartate 4-semialdehyde <-> H(+) + H2O + (4S)-4-hydroxy-2,3,4,5-tetrahydro-(2S)-dipicolinate in the intracellular. L-aspartate-4-semialdehyde hydro-lyase [adding pyruvate and cyclizing; (2S,4S)-4-hydroxy-2,3,4,5-tetrahydrodipicolinate-forming] (EC 4.3.3.-, 4.3.3.7), encoded by Dsui_1977 or MetaCyc_GHAS_1977_MONOMER.
- H(+) + UDP-N-acetylmuramoyl-L-alanyl-D-glutamyl-6-carboxy-L-lysyl-D-alanyl-D-alanine + ADP + phosphate <-> UDP-N-acetylmuramoyl-L-alanyl-D-gamma-glutamyl-meso-2,6-diaminoheptanedioate(4-) + ATP + D-alanyl-D-alanine in the intracellular. UDP-N-acetylmuramoyl-L-alanyl-D-glutamyl-meso-2,6-diaminoheptanedioate:D-alanyl-D-alanine ligase(ADP-forming) (EC 6.3.2.10, 6.3.2.15), encoded by Dsui_0241 or MetaCyc_GHAS_241_MONOMER.
- H(+) + UDP-N-acetylmuramoyl-L-alanyl-D-gamma-glutamyl-meso-2,6-diaminoheptanedioate(4-) + ADP + phosphate <-> ATP + meso-2,6-diaminopimelic acid dizwitterion + UDP-N-acetylmuramoyl-L-alanyl-D-glutamate(4-) in the intracellular. UDP-N-acetylmuramoyl-L-alanyl-D-glutamate:(L)-meso-2,6-diaminoheptanedioate gamma-ligase (ADP-forming) (EC 6.3.2.13), encoded by Dsui_0242 or MetaCyc_GHAS_242_MONOMER.
- (2S,6S)-2,6-diaminopimelic acid dizwitterion <-> meso-2,6-diaminopimelic acid dizwitterion in the intracellular. LL-2,6-Diaminoheptanedioate 2-epimerase (EC 5.1.1.7), encoded by Dsui_0649 or MetaCyc_GHAS_649_MONOMER.
- H(+) + meso-2,6-diaminopimelic acid dizwitterion <-> CO(2) + L-lysinium(1+) in the intracellular. meso-2,6-diaminoheptanedioate carboxy-lyase (L-lysine-forming) (EC 4.1.1.20), encoded by Dsui_1182 or MetaCyc_GHAS_1182_MONOMER.

Subsystem: Lysine biosynthesis